SRR9220221.asm1 (Gibbons-Lab/2021_microbiome_course_data): Aromatic Compounds Degradation, Toluene Pathway
Organism: an organism or community that the file does not name
10 reactions and 1 gene.
The model file names no subsystems; reactions are grouped by the subsystem or pathway that their identifiers have in BiGG, VMH, KEGG or MetaCyc, so a group may be only a fragment of its pathway.

- H+ + Nicotinamide adenine dinucleotide - reduced + O2 + P-methyltoluene => 4-methylbenzyl alcohol + H2O + Nicotinamide adenine dinucleotide in the cytosol. Toluene monooxygenase  pWW0 (EC 1.14.13.-), no gene assigned.
- 4-methylbenzyl alcohol + Nicotinamide adenine dinucleotide => P-methylbenzaldehyde + H+ + Nicotinamide adenine dinucleotide - reduced in the cytosol. Benzyl alcohol dehydrogenase (EC 1.1.1.21, 1.1.1.90), no gene assigned.
- P-methylbenzaldehyde + H2O + Nicotinamide adenine dinucleotide => 2 H+ + Nicotinamide adenine dinucleotide - reduced + P-toluate in the cytosol. Benzaldehyde dehydrogenase (EC 1.2.1.28, 1.2.1.3, 1.2.1.7), no gene assigned.
- H+ + Nicotinamide adenine dinucleotide - reduced + O2 + P-toluate => Cis-1,2-Dihydroxy-4-methylcyclohexa-3,5-diene-1-carboxylate + Nicotinamide adenine dinucleotide in the cytosol. Benzoate 1 2 dioxygenase (EC 1.14.12.-, 1.14.12.10), no gene assigned.
- Cis-1,2-Dihydroxy-4-methylcyclohexa-3,5-diene-1-carboxylate + Nicotinamide adenine dinucleotide => 4-Methylcatechol + CO2 + Nicotinamide adenine dinucleotide - reduced in the cytosol. 1 2 dihydrodihydroxybenzoate dehydrogenase (EC 1.3.1.67), no gene assigned.
- 4-Methylcatechol + O2 => H+ + 2-Hydroxy-5-methyl-cis,cis-muconic semialdehyde in the cytosol. Catechol 2 3 dioxygenase (EC 1.13.11.2), no gene assigned.
- H2O + 2-Hydroxy-5-methyl-cis,cis-muconic semialdehyde => 2-Hydroxy-cis-hex-2,4-dienoate + Formate + H+ in the cytosol. 2 hydroxymuconic semi aldehyde  p xylene (EC 3.7.1.9), no gene assigned.
- 2-Hydroxy-cis-hex-2,4-dienoate + H2O => 4-Hydroxy-2-oxohexanoic acid in the cytosol. 2 oxopent 4 enoate hydratase p xylene (EC 4.2.1.132, 4.2.1.80), no gene assigned.
- 4-Hydroxy-2-oxohexanoic acid => Propanal + Pyruvate in the cytosol. 4-hydroxy-2-oxopentanoate aldolase(p-xylene) (EC 4.1.2.n4, 4.1.3.39, 4.1.3.43), encoded by k141_214_11.
- H+ + Nicotinamide adenine dinucleotide - reduced + O2 + Toluene => Benzyl alcohol + H2O + Nicotinamide adenine dinucleotide in the cytosol. Toluene monooxygenase  pWW0 (EC 1.14.13, 1.14.13.), no gene assigned.